One subsystem of 338188.169 (emmamglass/ProbioticsAndWomensHealth), a genome-scale metabolic model of Bacteroides finegoldii: 43 reactions and 16 genes.
The model file names no subsystems; reactions are grouped by the subsystem or pathway that their identifiers have in BiGG, VMH, KEGG or MetaCyc, so a group may be only a fragment of its pathway.
Identifiers like bxy:BXY_11300 are KEGG genes, often of other species, which seem to stand in for this genome's matching genes.

- CoA + Palmitate + ATP → PPi + AMP + H+ + Palmitoyl-CoA in the cytosol. Acyl-Coenzyme A Ligase (EC 6.2.1.3), encoded by bxy:BXY_11300 or bcae:A4V03_20010 or bli:BL01325 or cdy:F3K33_18190 or boa:Bovatus_00959 or boa:Bovatus_00352.
- R-3-hydroxypalmitoyl-acyl-carrierprotein- + NADP + 2 H+ ⇌ 3-oxohexadecanoyl-acp + NADPH in the cytosol. (3R)-3-Hydroxypalmitoyl-[acyl-carrier-protein]:NADP+ oxidoreductase (EC 1.1.1.100, 2.3.1.85, 2.3.1.86), encoded by vai:BU251_05405 or bxy:BXY_48340 or acac:EYQ97_10910.
- Myristoyl-ACP + Malonyl-acyl-carrierprotein- ⇌ CO2 + 3-oxohexadecanoyl-acp + ACP in the cytosol. 3-oxoacyl-[acyl-carrier-protein] synthase (EC 2.3.1.179, 2.3.1.180, 2.3.1.41), encoded by bcae:A4V03_19180.
- Malonyl-CoA + H+ + ACP ⇌ Malonyl-acyl-carrierprotein- + CoA in the cytosol. FabD (EC 2.3.1.39, 2.3.1.85, 2.3.1.86), encoded by bth:BT_0789.
- Butyryl-ACP + Malonyl-acyl-carrierprotein- ⇌ CO2 + 3-Oxohexanoyl-[acp] + ACP in the cytosol. 3-oxo-hexanoyl-[acyl-carrier protein] synthase (EC 2.3.1.179, 2.3.1.180, 2.3.1.41), encoded by bcae:A4V03_19180.
- D-3-Hydroxyhexanoyl-[acp] + NADP ⇌ 3-Oxohexanoyl-[acp] + NADPH in the cytosol. 3-Hydroxyhexanoyl-[Acyl-Carrier Protein] Reductase (EC 1.1.1.100, 2.3.1.85, 2.3.1.86), encoded by vai:BU251_05405 or bxy:BXY_48340 or acac:EYQ97_10910.
- Octanoyl-ACP + H2O ⇌ octanoate + H+ + ACP in the cytosol. Fatty-Acyl-Acp Hydrolase (N-C8:0) (EC 3.1.2.-, 3.1.2.14), encoded by bcac:CGC64_18240.
- Decanoyl-ACP + H2O ⇌ Decanoate + H+ + ACP in the cytosol. Fatty-Acyl-Acp Hydrolase (N-C10:0) (EC 3.1.2.-, 3.1.2.14), encoded by bcac:CGC64_18240.
- H2O + Dodecanoyl-ACP ⇌ ddca + H+ + ACP in the cytosol. 3.1.2.21-RXN (EC 3.1.2.14), encoded by bcac:CGC64_18240.
- Octanoyl-ACP + Malonyl-acyl-carrierprotein- ⇌ CO2 + 3-oxodecanoyl-acp + ACP in the cytosol. 3-oxo-decanoyl-[acyl-carrier protein] synthase (EC 2.3.1.179, 2.3.1.180, 2.3.1.41), encoded by bcae:A4V03_19180.
- (R)-3-Hydroxydecanoyl-[acyl-carrier protein] + NADP ⇌ 3-oxodecanoyl-acp + NADPH + H+ in the cytosol. (3R)-3-Hydroxydecanoyl-[acyl-carrier-protein]:NADP+ oxidoreductase (EC 1.1.1.100, 2.3.1.85, 2.3.1.86), encoded by vai:BU251_05405 or bxy:BXY_48340 or acac:EYQ97_10910.
- Dodecanoyl-ACP + Malonyl-acyl-carrierprotein- ⇌ CO2 + 3-oxotetradecanoyl-acp + ACP in the cytosol. Beta-Ketoacyl-Acp Synthetase (EC 2.3.1.179, 2.3.1.180, 2.3.1.41), encoded by bcae:A4V03_19180.
- HMA + NADP ⇌ 3-oxotetradecanoyl-acp + NADPH in the cytosol. 3-Oxo-Meristoyl-[Acyl-Carrier Protein] Reductase (EC 1.1.1.100, 2.3.1.85, 2.3.1.86), encoded by vai:BU251_05405 or bxy:BXY_48340 or acac:EYQ97_10910.
- H+ + Hexanoyl-ACP + Malonyl-acyl-carrierprotein- ⇌ CO2 + 3-oxooctanoyl-acp + ACP in the cytosol. 3-oxo-octanoyl-[acyl-carrier protein] synthase (EC 2.3.1.179, 2.3.1.180, 2.3.1.41), encoded by bcae:A4V03_19180.
- (R)-3-Hydroxyoctanoyl-[acyl-carrier protein] + NADP ⇌ 3-oxooctanoyl-acp + NADPH + H+ in the cytosol. (3R)-3-Hydroxyoctanoyl-[acyl-carrier-protein]:NADP+ oxidoreductase (EC 1.1.1.100, 2.3.1.85, 2.3.1.86), encoded by vai:BU251_05405 or bxy:BXY_48340 or acac:EYQ97_10910.
- Acetyl-ACP + Malonyl-acyl-carrierprotein- ⇌ CO2 + Acetoacetyl-ACP + ACP in the cytosol. Acetoacetyl-[Acyl-Carrier Protein] Synthase (EC 2.3.1.179, 2.3.1.180, 2.3.1.41), encoded by bcae:A4V03_19180.
- (R)-3-Hydroxybutanoyl-[acyl-carrier protein] + NADP ⇌ Acetoacetyl-ACP + NADPH in the cytosol. (3R)-3-Hydroxybutanoyl-[acyl-carrier protein]:NADP+ oxidoreductase (EC 1.1.1.100, 2.3.1.85, 2.3.1.86), encoded by vai:BU251_05405 or bxy:BXY_48340 or acac:EYQ97_10910.
- Decanoyl-ACP + Malonyl-acyl-carrierprotein- ⇌ CO2 + 3-oxododecanoyl-acp + ACP in the cytosol. 3-oxo-dodecanoyl-[acyl-carrier protein] synthase (EC 2.3.1.179, 2.3.1.180, 2.3.1.41), encoded by bcae:A4V03_19180.
- D-3-Hydroxydodecanoyl-[acp] + NADP ⇌ 3-oxododecanoyl-acp + NADPH in the cytosol. 3-Oxo-Dodecanoyl-[Acyl-Carrier Protein] Reductase (EC 1.1.1.100, 2.3.1.85, 2.3.1.86), encoded by vai:BU251_05405 or bxy:BXY_48340 or acac:EYQ97_10910.
- H+ + hexadecanoyl-acp + Malonyl-acyl-carrierprotein- ⇌ 3-Oxostearoyl-[acp] + CO2 + ACP in the cytosol. 3-Oxoacyl-[Acyl-Carrier-Protein] Synthase Homolog (EC 2.3.1.-, 2.3.1.179, 2.3.1.41), encoded by bcae:A4V03_19180.
- Acetyl-CoA + ACP ⇌ CoA + Acetyl-ACP in the cytosol. acetyl-CoA:[acyl-carrier-protein] S-acetyltransferase (EC 2.3.1.179, 2.3.1.180, 2.3.1.38), no gene assigned.
- (R)-3-Hydroxyoctanoyl-[acyl-carrier protein] ⇌ (2E)-Octenoyl-[acp] + H2O in the cytosol. Fatty-Acid Synthase (EC 2.3.1.85, 2.3.1.86, 4.2.1.58), encoded by bcae:A4V03_02545.
- NAD + Octanoyl-ACP ⇌ NADH + H+ + (2E)-Octenoyl-[acp] in the cytosol. Trans Oct-2-Enoyl-[Acp] Reductase (EC 1.3.1.9, 2.3.1.86), encoded by bxy:BXY_46040 or bcac:CGC64_07250.
- NADPH + H+ + (2E)-Octenoyl-[acp] ⇌ NADP + Octanoyl-ACP in the cytosol. Enoyl-[Acyl-Carrier-Protein] Reductase (Nadph) (N-C8:0) (EC 1.3.1.10, 1.3.1.39, 2.3.1.85), encoded by bcac:CGC64_07250.
- D-3-Hydroxyhexanoyl-[acp] ⇌ (2E)-Hexenoyl-[acp] + H2O in the cytosol. Fatty-Acid Synthase (EC 2.3.1.85, 2.3.1.86, 4.2.1.58), encoded by bcae:A4V03_02545.
- Hexanoyl-ACP + NAD ⇌ NADH + H+ + (2E)-Hexenoyl-[acp] in the cytosol. Trans Hex-2-Enoyl-[Acp]-Reductase (EC 1.3.1.9, 2.3.1.86), encoded by bxy:BXY_46040 or bcac:CGC64_07250.
- NADPH + H+ + (2E)-Hexenoyl-[acp] ⇌ NADP + Hexanoyl-ACP in the cytosol. Enoyl-[Acyl-Carrier-Protein] Reductase (Nadph) (N-C6:0) (EC 1.3.1.10, 1.3.1.39, 2.3.1.85), encoded by bcac:CGC64_07250.
- (R)-3-Hydroxydecanoyl-[acyl-carrier protein] ⇌ (2E)-Decenoyl-[acp] + H2O + H+ in the cytosol. Fatty-Acid Synthase (EC 2.3.1.85, 2.3.1.86, 4.2.1.58), encoded by bcae:A4V03_02545.
- NAD + Decanoyl-ACP ⇌ NADH + 2 H+ + (2E)-Decenoyl-[acp] in the cytosol. 2enoyl-acp reductase (c10:0) (EC 1.3.1.9, 2.3.1.86), encoded by bxy:BXY_46040 or bcac:CGC64_07250.
- NADPH + 2 H+ + (2E)-Decenoyl-[acp] ⇌ NADP + Decanoyl-ACP in the cytosol. Enoyl-[Acyl-Carrier-Protein] Reductase (Nadph) (N-C10:0) (EC 1.3.1.10, 2.3.1.85), encoded by bcac:CGC64_07250.
- (R)-3-Hydroxybutanoyl-[acyl-carrier protein] ⇌ But-2-enoyl-[acyl-carrier protein] + H2O in the cytosol. Crotonoyl-[Acyl-Carrier-Protein] Hydratase (EC 4.2.1.58), encoded by bcae:A4V03_02545.
- Butyryl-ACP + NAD ⇌ NADH + 2 H+ + But-2-enoyl-[acyl-carrier protein] in the cytosol. 2enoyl-acp reductase (c4:0) (EC 1.3.1.9, 2.3.1.86), encoded by bxy:BXY_46040 or bcac:CGC64_07250.
- NADPH + 2 H+ + But-2-enoyl-[acyl-carrier protein] ⇌ NADP + Butyryl-ACP in the cytosol. Enoyl-[Acyl-Carrier-Protein] Reductase (Nadph) (N-C4:0) (EC 1.3.1.10), encoded by bcac:CGC64_07250.
- D-3-Hydroxydodecanoyl-[acp] ⇌ (2E)-Dodecenoyl-[acp] + H2O in the cytosol. Fatty-Acid Synthase (EC 2.3.1.85, 2.3.1.86, 4.2.1.58), encoded by bcae:A4V03_02545.
- NAD + Dodecanoyl-ACP ⇌ NADH + 2 H+ + (2E)-Dodecenoyl-[acp] in the cytosol. Trans Dodec-2-Enoyl-[Acp] Reductase (EC 1.3.1.9, 2.3.1.86), encoded by bxy:BXY_46040 or bcac:CGC64_07250.
- NADPH + 2 H+ + (2E)-Dodecenoyl-[acp] ⇌ NADP + Dodecanoyl-ACP in the cytosol. Enoyl-[Acyl-Carrier-Protein] Reductase (Nadph) (N-C12:0) (EC 1.3.1.10, 1.3.1.39, 2.3.1.85), encoded by bcac:CGC64_07250.
- HMA ⇌ (2E)-Tetradecenoyl-[acp] + H2O in the cytosol. Fatty-Acid Synthase (EC 2.3.1.85, 2.3.1.86, 4.2.1.59), encoded by bcae:A4V03_02545.
- Myristoyl-ACP + NAD ⇌ NADH + 2 H+ + (2E)-Tetradecenoyl-[acp] in the cytosol. C-acyltransferase(decarboxylating, oxoacyl- and enoyl-reducing) (EC 1.3.1.9, 2.3.1.86), encoded by bxy:BXY_46040 or bcac:CGC64_07250.
- NADP + Myristoyl-ACP ⇌ NADPH + 2 H+ + (2E)-Tetradecenoyl-[acp] in the cytosol. C-acyltransferase(decarboxylating, oxoacyl- and enoyl-reducing and (EC 1.3.1.10, 2.3.1.85), encoded by bcac:CGC64_07250.
- 2 H+ + R-3-hydroxypalmitoyl-acyl-carrierprotein- ⇌ (2E)-Hexadecenoyl-[acp] + H2O in the cytosol. Fatty-Acid Synthase (EC 2.3.1.85, 2.3.1.86, 4.2.1.61), encoded by bcae:A4V03_02545.
- hexadecanoyl-acp + NAD ⇌ NADH + H+ + (2E)-Hexadecenoyl-[acp] in the cytosol. 2enoyl-acp reductase (c16:0) (EC 1.3.1.9, 2.3.1.86), encoded by bxy:BXY_46040 or bcac:CGC64_07250.
- NADPH + H+ + (2E)-Hexadecenoyl-[acp] ⇌ NADP + hexadecanoyl-acp in the cytosol. Hexadecanoyl-[Acyl-Carrier Protein:Malonyl-Coa (EC 1.3.1.10, 2.3.1.85), encoded by bcac:CGC64_07250.
- ATP + Acetyl-CoA + H2CO3 → ADP + Phosphate + H+ + Malonyl-CoA in the cytosol. ACCOACr (EC 6.4.1.2), encoded by bcac:CGC64_17625.

Subsystem: Fatty acid biosynthesis